One subsystem of Path2Models BMID000000140801, a genome-scale metabolic model of Nitratiruptor sp. (strain SB155-2): 1 reaction and 4 genes.
The model assigns no subsystems; reactions are grouped by the KEGG pathway of their KEGG reaction, so a group may be only a fragment of its pathway. Arrows are two-way because the pipeline did not curate directions.

reaction | equation | compartment | EC | gene rule | PMID
Acetyl-CoA:carbon-dioxide ligase (ADP-forming) | H(+) + malonyl-CoA(5-) + ADP + phosphate <=> acetyl-CoA(4-) + ATP + bicarbonate | intracellular | 6.4.1.2 | NIS_0316 or NIS_1198 or NIS_1644 or NIS_1645 | -

Subsystem: Tetracycline biosynthesis